Vitamin B6 metabolism in Veillonella sp HPA0037
Subsystem of AGORA2 Veillonella sp HPA0037, a genome-scale metabolic model of Veillonella sp HPA0037, version 2.01. It holds 6 reactions and 3 genes.

1. 4-Hydroxy-L-threonine synthase (4HTHRS), EC 4.2.3.1
   H2O + O-Phospho-4-hydroxy-L-threonine -> 4-Hydroxy-L-threonine + phosphate  (cytosol)
   Genes: HMPREF1477_RS03475

2. Erythrose 4-phosphate dehydrogenase (E4PD), EC 1.2.1.72
   D-Erythrose 4-phosphate + H2O + NAD+ <-> 4-Phospho-D-erythronate + 2 H+ + NADH  (cytosol)
   Genes: HMPREF1477_RS02470

3. Pyridoxine biosynthesis glutamine amidotransferase (PLPS), EC 2.4.2.-
   Glyceraldehyde 3-phosphate + L-glutamine + D-ribulose 5-phosphate(2-) -> L-glutamate + 3 H2O + H+ + phosphate + Pyridoxal 5-phosphate  (cytosol)

4. Pyridoxamine Kinase (PYDAMK), EC 2.7.1.35
   ATP + Pyridoxamine -> ADP + H+ + Pyridoxamine 5-phosphate  (cytosol)
   Genes: HMPREF1477_RS08840

5. Pyridoxal Kinase (PYDXK), EC 2.7.1.35
   ATP + Pyridoxal -> ADP + H+ + Pyridoxal 5-phosphate  (cytosol)
   Genes: HMPREF1477_RS08840

6. Pyridoxine Kinase (PYDXNK), EC 2.7.1.35
   ATP + Pyridoxine -> ADP + H+ + Pyridoxine 5-phosphate  (cytosol)
   Genes: HMPREF1477_RS08840